Purine biosynthesis in Ralstonia pseudosolanacearum GMI1000
Subsystem of Ralstonia solanacearum GMI1000 iRP1476 (SysBioInra/RBApy), a genome-scale metabolic model of Ralstonia pseudosolanacearum GMI1000. It holds 30 reactions and 26 genes.

reaction | equation | compartment | EC | gene rule | PMID
GLUPRT: glutamine phosphoribosyldiphosphate amidotransferase | L_Glutamine + H2O + 5 Phospho alpha D ribose 1 diphosphate => L_Glutamate + 5 Phospho beta D ribosylamine + Diphosphate | cytoplasm | 2.4.2.14 | RSc1976 | -
PRAGSr: phosphoribosylglycinamide_synthase | 5 Phospho beta D ribosylamine + Glycine + ATP <=> N1 5 Phospho D ribosyl glycinamide + ADP + proton H + Phosphate | cytoplasm | 6.3.4.13 | RSc2191 | -
GARFT: phosphoribosylglycinamide_formyltransferase | N1 5 Phospho D ribosyl glycinamide + 10_Formyltetrahydrofolate <=> 5 6 7 8 Tetrahydrofolate + N2 Formyl N1 5 phospho D ribosyl glycinamide + proton H | cytoplasm | 2.1.2.2 | RSc2454 | -
PRFGS: phosphoribosylformylglycinamidine_synthase | H2O + N2 Formyl N1 5 phospho D ribosyl glycinamide + L_Glutamine + ATP => 2 Formamido N1 5 phospho D ribosyl acetamidine + L_Glutamate + proton H + ADP + Phosphate | cytoplasm | 6.3.5.3 | RSc1722 | -
PRAIS: phosphoribosylaminoimidazole_synthase | ATP + 2 Formamido N1 5 phospho D ribosyl acetamidine => 2 proton H + 5 amino 1 5 phospho D ribosyl imidazole + ADP + Phosphate | cytoplasm | 6.3.3.1 | RSc2623 | -
AIRC2r: phosphoribosylaminoimidazole_carboxylase | 5 amino 1 5 phospho D ribosyl imidazole + ATP + Bicarbonate => ADP + 5 phosphoribosyl 5 carboxyaminoimidazole + proton H + Phosphate | cytoplasm | 6.3.4.18 | RSc0575 and RSc0576 | -
AIRC3: phosphoribosylaminoimidazole carboxylase mutase rxn | 5 amino 1 5 phospho D ribosyl imidazole 4 carboxylate <=> 5 phosphoribosyl 5 carboxyaminoimidazole | cytoplasm | 5.4.99.18 | RSc0575 and RSc0576 | -
PRASCS: phosphoribosylaminoimidazolesuccinocarboxamide_synthase | L_Aspartate + 5 amino 1 5 phospho D ribosyl imidazole 4 carboxylate + ATP <=> proton H + Phosphate + S 2 5 Amino 1 5 phospho D ribosyl imidazole 4 carboxamido succinate + ADP | cytoplasm | 6.3.2.6 | RSc0574 | -
ADSL2r: adenylosuccinate_lyase | S 2 5 Amino 1 5 phospho D ribosyl imidazole 4 carboxamido succinate <=> 5 Amino 1 5 Phospho D ribosyl imidazole 4 carboxamide + Fumarate | cytoplasm | 4.3.2.2 | RSc2720 | -
AICART: phosphoribosylaminoimidazolecarboxamide_formyltransferase | 5 Amino 1 5 Phospho D ribosyl imidazole 4 carboxamide + 10_Formyltetrahydrofolate <=> 5 Formamido 1 5 phospho D ribosyl imidazole 4 carboxamide + 5 6 7 8 Tetrahydrofolate | cytoplasm | 2.1.2.3 | RSc0504 | -
IMPC: IMP_cyclohydrolase | IMP + H2O <=> 5 Formamido 1 5 phospho D ribosyl imidazole 4 carboxamide | cytoplasm | 3.5.4.10 | RSc0504 | -
ADSL1r: adenylsuccinate_lyase | N6 1 2 Dicarboxyethyl AMP <=> Fumarate + AMP | cytoplasm | 4.3.2.2 | RSc2720 | -
NDPK10: nucleoside diphosphate kinase ATP dIDP | ATP + dIDP => dITP + ADP | cytoplasm | 2.7.4.6 | RSc1211 | -
NDPK9: nucleoside diphosphate kinase ATP IDP | ATP + IDP => ADP + ITP | cytoplasm | 2.7.4.6 | RSc1211 | -
NDPK1: nucleoside diphosphate kinase ATP GDP | GDP + ATP => ADP + GTP | cytoplasm | 2.7.4.6 | RSc1211 | -
DGK1: deoxyguanylate kinase dGMP ATP | dGMP + ATP <=> ADP + dGDP | cytoplasm | 2.7.4.8 | RSc2155 | -
NDPK5: nucleoside diphosphate kinase ATP dGDP | dGDP + ATP => ADP + dGTP | cytoplasm | 2.7.4.6 | RSc1211 | -
IMPD: IMP_dehydrogenase | H2O + NAD+ + IMP => proton H + Xanthosine 5 phosphate + Nicotinamide adenine dinucleotide reduced | cytoplasm | 1.1.1.205 | RSc1429 | -
GMPS2: GMP_synthase | Xanthosine 5 phosphate + H2O + L_Glutamine + ATP => L_Glutamate + AMP + Diphosphate + GMP + 2 proton H | cytoplasm | 6.3.5.2 | (RSc1431) or (RSc1158) or (RSc0213) | -
GK1: guanylate kinase GMP ATP | GMP + ATP <=> GDP + ADP | cytoplasm | 2.7.4.8 | RSc2155 | -
GK2: guanylate kinase GMP dATP | GMP + dATP <=> dADP + GDP | cytoplasm | 2.7.4.8 | RSc2155 | -
NDPK8: nucleoside diphosphate kinase ATP dADP | dADP + ATP => dATP + ADP | cytoplasm | 2.7.4.6 | RSc1211 | -
DADK: deoxyadenylate_kinase | ATP + dAMP <=> dADP + ADP | cytoplasm | 2.7.4.11 | RSc2533 | -
ADK2: adenylate kinase Inorganic triphosphate | AMP + Inorganic_triphosphate <=> ADP + Diphosphate | cytoplasm | 2.7.4.3 | RSc2533 | -
ADK1: adenylate_kinase | ATP + AMP <=> 2 ADP | cytoplasm | 2.7.4.3 | RSc2533 | -
RNDR2: ribonucleoside diphosphate reductase GDP | Reduced_thioredoxin + GDP => Oxidized_thioredoxin + H2O + dGDP | cytoplasm | 1.17.4.1 | (RSc0779 and RSc2804 and RSc2805) or (RSc0195 and RSc1188 and RSc2804) or (RSc2638 and RSc2804 and RSc2805) or (RSc0067 and RSc2804 and RSc2805) or (RSc0195 and RSc0779 and RSc2804) or (RSc0195 and RSc2638 and RSc2804) or (RSc0195 and RSc0067 and RSc2804) or (RSc1188 and RSc2804 and RSc2805) | -
RNDR1: ribonucleoside diphosphate reductase ADP | Reduced_thioredoxin + ADP => H2O + Oxidized_thioredoxin + dADP | cytoplasm | 1.17.4.1 | (RSc0779 and RSc2804 and RSc2805) or (RSc0195 and RSc1188 and RSc2804) or (RSc2638 and RSc2804 and RSc2805) or (RSc0067 and RSc2804 and RSc2805) or (RSc0195 and RSc0779 and RSc2804) or (RSc0195 and RSc2638 and RSc2804) or (RSc0195 and RSc0067 and RSc2804) or (RSc1188 and RSc2804 and RSc2805) | -
ADSS: adenylosuccinate_synthase | L_Aspartate + IMP + GTP => Phosphate + N6 1 2 Dicarboxyethyl AMP + 2 proton H + GDP | cytoplasm | 6.3.4.4 | RSc1226 | -
RNTR1: ribonucleoside triphosphate reductase ATP | Reduced_thioredoxin + ATP => Oxidized_thioredoxin + dATP + H2O | cytoplasm | 1.17.4.2 | (RSp0963 and RSc2638) or (RSp0963 and RSc1188) or (RSp0963 and RSc0067) or (RSp0963 and RSc0779) | -
RNTR2: ribonucleoside triphosphate reductase GTP | GTP + Reduced_thioredoxin => Oxidized_thioredoxin + dGTP + H2O | cytoplasm | 1.17.4.2 | (RSp0963 and RSc2638) or (RSp0963 and RSc1188) or (RSp0963 and RSc0067) or (RSp0963 and RSc0779) | -